One subsystem of blankName (saracardoso/Metabolic_Models), a genome-scale metabolic model of Homo sapiens: 242 reactions (part 2 of 2).

- H+ + 2 H2O + Lysyl-Arginyl-Leucine => arginine + leucine + lysine in the cytosol. Metabolism (Formation/Degradation) of LysArgLeu, no gene assigned. Closed in the default model.
- 2 H2O + Lysyl-Cysteinyl-Histidine => cysteine + histidine + lysine in the cytosol. Metabolism (Formation/Degradation) of LysCysHis, no gene assigned. Closed in the default model.
- 2 H2O + Lysyl-Glutaminyl-Phenylalanine => glutamine + lysine + phenylalanine in the cytosol. Metabolism (Formation/Degradation) of LysGlnPhe, no gene assigned. Closed in the default model.
- 2 H2O + Lysyl-Glutamyl-Glutamate => 2 glutamate + lysine in the cytosol. Metabolism (Formation/Degradation) of LysGluGlu, no gene assigned. Closed in the default model.
- 2 H2O + Lysyl-Lysyl-Lysine => 3 lysine in the cytosol. Metabolism (Formation/Degradation) of LysLysLys, no gene assigned. Closed in the default model.
- 2 H2O + Lysyl-Phenylalanyl-Isoleucine => isoleucine + lysine + phenylalanine in the cytosol. Metabolism (Formation/Degradation) of LysPheIle, no gene assigned. Closed in the default model.
- 2 H2O + Lysyl-Tryptophanyl-Arginine => arginine + lysine + tryptophan in the cytosol. Metabolism (Formation/Degradation) of LysTrpArg, no gene assigned. Closed in the default model.
- 2 H2O + Lysyl-Tyrosyl-Isoleucine => isoleucine + lysine + tyrosine in the cytosol. Metabolism (Formation/Degradation) of LystyrIle, no gene assigned. Closed in the default model.
- 2 H2O + Lysyl-Valyl-Phenylalanine => lysine + phenylalanine + valine in the cytosol. Metabolism (Formation/Degradation) of LysValPhe, no gene assigned. Closed in the default model.
- 2 H2O + Lysyl-Valyl-Tryptophan => lysine + tryptophan + valine in the cytosol. Metabolism (Formation/Degradation) of LysValTrp, no gene assigned. Closed in the default model.
- 2 H2O + Methionyl-Arginyl-Leucine => arginine + leucine + methionine in the cytosol. Metabolism (Formation/Degradation) of MetArgLeu, no gene assigned. Closed in the default model.
- 2 H2O + Methionyl-Asparaginyl-Tyrosine => asparagine + methionine + tyrosine in the cytosol. Metabolism (Formation/Degradation) of MetAsntyr, no gene assigned. Closed in the default model.
- 2 H2O + Methionyl-Glutaminyl-Tyrosine => glutamine + methionine + tyrosine in the cytosol. Metabolism (Formation/Degradation) of MetGlntyr, no gene assigned. Closed in the default model.
- 2 H2O + Methionyl-Glycyl-Arginine => arginine + glycine + methionine in the cytosol. Metabolism (Formation/Degradation) of MetGlyArg, no gene assigned. Closed in the default model.
- 2 H2O + Methionyl-Histidyl-Lysine => histidine + lysine + methionine in the cytosol. Metabolism (Formation/Degradation) of MetHisLys, no gene assigned. Closed in the default model.
- 2 H2O + Methionyl-Methionyl-Isoleucine => isoleucine + 2 methionine in the cytosol. Metabolism (Formation/Degradation) of MetMetIle, no gene assigned. Closed in the default model.
- 2 H2O + Methionyl-Phenylalanyl-Arginine => arginine + methionine + phenylalanine in the cytosol. Metabolism (Formation/Degradation) of MetPheArg, no gene assigned. Closed in the default model.
- 2 H2O + Methionyl-Tryptophanyl-Phenylalanine => methionine + phenylalanine + tryptophan in the cytosol. Metabolism (Formation/Degradation) of MetTrpPhe, no gene assigned. Closed in the default model.
- 2 H2O + Phenylalanyl-Asparaginyl-Methionine => asparagine + methionine + phenylalanine in the cytosol. Metabolism (Formation/Degradation) of PheAsnMet, no gene assigned. Closed in the default model.
- H2O + Phenylalanyl-Aspartate => aspartate + phenylalanine in the cytosol. Metabolism (Formation/Degradation) of PheAsp, no gene assigned. Closed in the default model.
- 2 H2O + Phenylalanyl-Glutaminyl-Phenylalanine => glutamine + 2 phenylalanine in the cytosol. Metabolism (Formation/Degradation) of PheGlnPhe, no gene assigned. Closed in the default model.
- H2O + Phenylalanyl-Leucine => leucine + phenylalanine in the cytosol. Metabolism (Formation/Degradation) of PheLeu, no gene assigned. Closed in the default model.
- 2 H2O + Phenylalanyl-Leucyl-Aspartate => aspartate + leucine + phenylalanine in the cytosol. Metabolism (Formation/Degradation) of PheLeuAsp, no gene assigned. Closed in the default model.
- 2 H2O + Phenylalanyl-Leucyl-Histidine => histidine + leucine + phenylalanine in the cytosol. Metabolism (Formation/Degradation) of PheLeuHis, no gene assigned. Closed in the default model.
- 2 H2O + Phenylalanyl-Lysyl-Alanine => alanine + lysine + phenylalanine in the cytosol. Metabolism (Formation/Degradation) of PheLysAla, no gene assigned. Closed in the default model.
- 2 H2O + Phenylalanyl-Lysyl-Proline => lysine + phenylalanine + proline in the cytosol. Metabolism (Formation/Degradation) of PheLysPro, no gene assigned. Closed in the default model.
- H2O + Phenylalanyl-Phenylalanine => 2 phenylalanine in the cytosol. Metabolism (Formation/Degradation) of PhePhe, no gene assigned. Closed in the default model.
- 2 H2O + Phenylalanyl-Phenylalaninyl-Asparagine => asparagine + 2 phenylalanine in the cytosol. Metabolism (Formation/Degradation) of PhePheAsn, no gene assigned. Closed in the default model.
- 2 H2O + Phenylalanyl-Phenylalaninyl-Threonine => 2 phenylalanine + threonine in the cytosol. Metabolism (Formation/Degradation) of PhePheThr, no gene assigned. Closed in the default model.
- 2 H2O + Phenylalanyl-Prolyl-Arginine => arginine + phenylalanine + proline in the cytosol. Metabolism (Formation/Degradation) of PheProArg, no gene assigned. Closed in the default model.
- 2 H2O + Phenylalanyl-Seryl-Tryptophan => phenylalanine + serine + tryptophan in the cytosol. Metabolism (Formation/Degradation) of PheSerTrp, no gene assigned. Closed in the default model.
- 2 H2O + Phenylalanyl-Threonyl-Lysine => lysine + phenylalanine + threonine in the cytosol. Metabolism (Formation/Degradation) of PheThrLys, no gene assigned. Closed in the default model.
- 2 H2O + Phenylalanyl-Tryptophanyl-Leucine => leucine + phenylalanine + tryptophan in the cytosol. Metabolism (Formation/Degradation) of PheTrpLeu, no gene assigned. Closed in the default model.
- H2O + Phenylalanyl-Tyrosine => phenylalanine + tyrosine in the cytosol. Metabolism (Formation/Degradation) of Phetyr, no gene assigned. Closed in the default model.
- 2 H2O + Phenylalanyl-Tyrosinyl-Glutamine => glutamine + phenylalanine + tyrosine in the cytosol. Metabolism (Formation/Degradation) of PhetyrGln, no gene assigned. Closed in the default model.
- 2 H2O + Phenylalanyl-Tyrosinyl-Lysine => lysine + phenylalanine + tyrosine in the cytosol. Metabolism (Formation/Degradation) of PhetyrLys, no gene assigned. Closed in the default model.
- 2 H2O + Prolyl-Arginyl-Aspartate => arginine + aspartate + proline in the cytosol. Metabolism (Formation/Degradation) of ProArgAsp, no gene assigned. Closed in the default model.
- 2 H2O + Prolyl-Arginyl-Cysteine => arginine + cysteine + proline in the cytosol. Metabolism (Formation/Degradation) of ProArgCys, no gene assigned. Closed in the default model.
- 2 H2O + Prolyl-Asparaginyl-Cysteine => asparagine + cysteine + proline in the cytosol. Metabolism (Formation/Degradation) of ProAsnCys, no gene assigned. Closed in the default model.
- H2O + Prolyl-Cysteine => cysteine + proline in the cytosol. Metabolism (Formation/Degradation) of ProCys, no gene assigned. Closed in the default model.
- 2 H2O + Prolyl-Glutaminyl-Proline => glutamine + 2 proline in the cytosol. Metabolism (Formation/Degradation) of ProGlnPro, no gene assigned. Closed in the default model.
- 2 H2O + Prolyl-Glutamatsyl-Lysine => glutamate + lysine + proline in the cytosol. Metabolism (Formation/Degradation) of ProGluLys, no gene assigned. Closed in the default model.
- H2O + Prolyl-Histidine => histidine + proline in the cytosol. Metabolism (Formation/Degradation) of ProHis, no gene assigned. Closed in the default model.
- 2 H2O + Prolyl-Leucyl-Arginine => arginine + leucine + proline in the cytosol. Metabolism (Formation/Degradation) of ProLeuArg, no gene assigned. Closed in the default model.
- 2 H2O + Prolyl-Lysyl-Proline => lysine + 2 proline in the cytosol. Metabolism (Formation/Degradation) of ProLysPro, no gene assigned. Closed in the default model.
- H2O + Prolyl-Phenylalanine => phenylalanine + proline in the cytosol. Metabolism (Formation/Degradation) of ProPhe, no gene assigned. Closed in the default model.
- 2 H2O + Prolyl-Prolyl-Arginine => arginine + 2 proline in the cytosol. Metabolism (Formation/Degradation) of ProProArg, no gene assigned. Closed in the default model.
- 2 H2O + Prolyl-Prolyl-Proline => 3 proline in the cytosol. Metabolism (Formation/Degradation) of ProProPro, no gene assigned. Closed in the default model.
- 2 H2O + Prolyl-Tryptophanyl-Lysine => lysine + proline + tryptophan in the cytosol. Metabolism (Formation/Degradation) of ProTrpLys, no gene assigned. Closed in the default model.
- 2 H2O + Prolyl-Tryptophanyl-Threonine => proline + threonine + tryptophan in the cytosol. Metabolism (Formation/Degradation) of ProTrpThr, no gene assigned. Closed in the default model.
- 2 H2O + Prolyl-Valyl-Glutamine => glutamine + proline + valine in the cytosol. Metabolism (Formation/Degradation) of ProValGln, no gene assigned. Closed in the default model.
- 2 H2O + Seryl-Arginyl-Alanine => alanine + arginine + serine in the cytosol. Metabolism (Formation/Degradation) of SerArgAla, no gene assigned. Closed in the default model.
- 2 H2O + Seryl-Arginyl-Tryptophan => arginine + serine + tryptophan in the cytosol. Metabolism (Formation/Degradation) of SerArgTrp, no gene assigned. Closed in the default model.
- 2 H2O + Seryl-Cysteinyl-Arginine => arginine + cysteine + serine in the cytosol. Metabolism (Formation/Degradation) of SerCysArg, no gene assigned. Closed in the default model.
- 2 H2O + Seryl-Glycyl-Glutamate => glutamate + glycine + serine in the cytosol. Metabolism (Formation/Degradation) of SerGlyGlu, no gene assigned. Closed in the default model.
- 2 H2O + Seryl-Lysyl-Histidine => histidine + lysine + serine in the cytosol. Metabolism (Formation/Degradation) of SerLysHis, no gene assigned. Closed in the default model.
- 2 H2O + Seryl-Phenylalanyl-Lysine => lysine + phenylalanine + serine in the cytosol. Metabolism (Formation/Degradation) of SerPheLys, no gene assigned. Closed in the default model.
- 2 H2O + Seryl-Tryptophanyl-Histidine => histidine + serine + tryptophan in the cytosol. Metabolism (Formation/Degradation) of SerTrpHis, no gene assigned. Closed in the default model.
- 2 H2O + Threonyl-Arginyl-Tyrosine => arginine + threonine + tyrosine in the cytosol. Metabolism (Formation/Degradation) of ThrArgtyr, no gene assigned. Closed in the default model.
- 2 H2O + Threonyl-Asparaginyl-Tyrosine => asparagine + threonine + tyrosine in the cytosol. Metabolism (Formation/Degradation) of ThrAsntyr, no gene assigned. Closed in the default model.
- 2 H2O + Threonyl-Glutaminyl-Glutamate => glutamate + glutamine + threonine in the cytosol. Metabolism (Formation/Degradation) of ThrGlnGlu, no gene assigned. Closed in the default model.
- 2 H2O + Threonyl-Glutaminyl-Tyrosine => glutamine + threonine + tyrosine in the cytosol. Metabolism (Formation/Degradation) of ThrGlntyr, no gene assigned. Closed in the default model.
- 2 H2O + Threonyl-Histidinyl-Histidine => 2 histidine + threonine in the cytosol. Metabolism (Formation/Degradation) of ThrHisHis, no gene assigned. Closed in the default model.
- 2 H2O + Threonyl-Isoleucyl-Arginine => arginine + isoleucine + threonine in the cytosol. Metabolism (Formation/Degradation) of ThrIleArg, no gene assigned. Closed in the default model.
- 2 H2O + Threonyl-Methionyl-Arginine => arginine + methionine + threonine in the cytosol. Metabolism (Formation/Degradation) of ThrMetArg, no gene assigned. Closed in the default model.
- 2 H2O + Threonyl-Phenylalanyl-Arginine => arginine + phenylalanine + threonine in the cytosol. Metabolism (Formation/Degradation) of ThrPheArg, no gene assigned. Closed in the default model.
- 2 H2O + Threonyl-Seryl-Arginine => arginine + serine + threonine in the cytosol. Metabolism (Formation/Degradation) of ThrSerArg, no gene assigned. Closed in the default model.
- 2 H2O + Threonyl-Threonyl-Arginine => arginine + 2 threonine in the cytosol. Metabolism (Formation/Degradation) of ThrThrArg, no gene assigned. Closed in the default model.
- 2 H2O + Threonyl-Tyrosyl-Methionine => methionine + threonine + tyrosine in the cytosol. Metabolism (Formation/Degradation) of ThrtyrMet, no gene assigned. Closed in the default model.
- 2 H2O + Tryptophanyl-Alanyl-Proline => alanine + proline + tryptophan in the cytosol. Metabolism (Formation/Degradation) of TrpAlaPro, no gene assigned. Closed in the default model.
- 2 H2O + Tryptophanyl-Arginyl-Alanine => alanine + arginine + tryptophan in the cytosol. Metabolism (Formation/Degradation) of TrpArgAla, no gene assigned. Closed in the default model.
- 2 H2O + Tryptophanyl-Aspartyl-Aspartate => 2 aspartate + tryptophan in the cytosol. Metabolism (Formation/Degradation) of TrpAspAsp, no gene assigned. Closed in the default model.
- 2 H2O + Tryptophanyl-Glutaminyl-Glutamine => 2 glutamine + tryptophan in the cytosol. Metabolism (Formation/Degradation) of TrpGlnGln, no gene assigned. Closed in the default model.
- 2 H2O + Tryptophanyl-Glutamyl-Glycine => glutamate + glycine + tryptophan in the cytosol. Metabolism (Formation/Degradation) of TrpGluGly, no gene assigned. Closed in the default model.
- 2 H2O + Tryptophanyl-Glutamyl-Leucine => glutamate + leucine + tryptophan in the cytosol. Metabolism (Formation/Degradation) of TrpGluLeu, no gene assigned. Closed in the default model.
- 2 H2O + Tryptophanyl-Glutamyl-Proline => glutamate + proline + tryptophan in the cytosol. Metabolism (Formation/Degradation) of TrpGluPro, no gene assigned. Closed in the default model.
- 2 H2O + Tryptophanyl-Glutamyl-Tyrosine => glutamate + tryptophan + tyrosine in the cytosol. Metabolism (Formation/Degradation) of TrpGlutyr, no gene assigned. Closed in the default model.
- 2 H2O + Tryptophanyl-Glycyl-Valine => glycine + tryptophan + valine in the cytosol. Metabolism (Formation/Degradation) of TrpGlyVal, no gene assigned. Closed in the default model.
- 2 H2O + Tryptophanyl-Histidyl-Methionine => histidine + methionine + tryptophan in the cytosol. Metabolism (Formation/Degradation) of TrpHisMet, no gene assigned. Closed in the default model.
- 2 H2O + Tryptophanyl-Isoleucyl-Lysine => isoleucine + lysine + tryptophan in the cytosol. Metabolism (Formation/Degradation) of TrpIleLys, no gene assigned. Closed in the default model.
- 2 H2O + Tryptophanyl-Isoleucyl-Tryptophan => isoleucine + 2 tryptophan in the cytosol. Metabolism (Formation/Degradation) of TrpIleTrp, no gene assigned. Closed in the default model.
- 2 H2O + Tryptophanyl-Leucyl-Valine => leucine + tryptophan + valine in the cytosol. Metabolism (Formation/Degradation) of TrpLeuVal, no gene assigned. Closed in the default model.
- H2O + Tryptophanyl-Lysine => lysine + tryptophan in the cytosol. Metabolism (Formation/Degradation) of TrpLys, no gene assigned. Closed in the default model.
- 2 H2O + Tryptophanyl-Methionyl-Arginine => arginine + methionine + tryptophan in the cytosol. Metabolism (Formation/Degradation) of TrpMetArg, no gene assigned. Closed in the default model.
- 2 H2O + Tryptophanyl-Methionyl-Valine => methionine + tryptophan + valine in the cytosol. Metabolism (Formation/Degradation) of TrpMetVal, no gene assigned. Closed in the default model.
- H2O + Tryptophanyl-Phenylalanine => phenylalanine + tryptophan in the cytosol. Metabolism (Formation/Degradation) of TrpPhe, no gene assigned. Closed in the default model.
- 2 H2O + Tryptophanyl-Prolyl-Leucine => leucine + proline + tryptophan in the cytosol. Metabolism (Formation/Degradation) of TrpProLeu, no gene assigned. Closed in the default model.
- 2 H2O + Tryptophanyl-Prolyl-Valine => proline + tryptophan + valine in the cytosol. Metabolism (Formation/Degradation) of TrpProVal, no gene assigned. Closed in the default model.
- 2 H2O + Tryptophanyl-Seryl-Tyrosine => serine + tryptophan + tyrosine in the cytosol. Metabolism (Formation/Degradation) of TrpSertyr, no gene assigned. Closed in the default model.
- 2 H2O + Tryptophanyl-Threonyl-Glutamate => glutamate + threonine + tryptophan in the cytosol. Metabolism (Formation/Degradation) of TrpThrGlu, no gene assigned. Closed in the default model.
- 2 H2O + Tryptophanyl-Threonyl-Isoleucine => isoleucine + threonine + tryptophan in the cytosol. Metabolism (Formation/Degradation) of TrpThrIle, no gene assigned. Closed in the default model.
- 2 H2O + Tryptophanyl-Threonyl-Tyrosine => threonine + tryptophan + tyrosine in the cytosol. Metabolism (Formation/Degradation) of TrpThrtyr, no gene assigned. Closed in the default model.
- 2 H2O + Tryptophanyl-Tyrosyl-Glutamine => glutamine + tryptophan + tyrosine in the cytosol. Metabolism (Formation/Degradation) of TrptyrGln, no gene assigned. Closed in the default model.
- 2 H2O + Tryptophanyl-Tyrosyl-Tyrosine => tryptophan + 2 tyrosine in the cytosol. Metabolism (Formation/Degradation) of Trptyrtyr, no gene assigned. Closed in the default model.
- 2 H2O + Tryptophanyl-Valyl-Aspartate => aspartate + tryptophan + valine in the cytosol. Metabolism (Formation/Degradation) of TrpValAsp, no gene assigned. Closed in the default model.
- H2O + Tyrosyl-Alanine => alanine + tyrosine in the cytosol. Metabolism (Formation/Degradation) of TyrAla, no gene assigned. Closed in the default model.
- 2 H2O + Tyrosyl-Alaninyl-Phenylalanine => alanine + phenylalanine + tyrosine in the cytosol. Metabolism (Formation/Degradation) of TyrAlaPhe, no gene assigned. Closed in the default model.
- 2 H2O + Tyrosyl-Arginyl-Glutamate => arginine + glutamate + tyrosine in the cytosol. Metabolism (Formation/Degradation) of TyrArgGlu, no gene assigned. Closed in the default model.
- 2 H2O + Tyrosyl-Arginyl-Serine => arginine + serine + tyrosine in the cytosol. Metabolism (Formation/Degradation) of TyrArgSer, no gene assigned. Closed in the default model.
- 2 H2O + Tyrosyl-Aspartyl-Arginine => arginine + aspartate + tyrosine in the cytosol. Metabolism (Formation/Degradation) of TyrAspArg, no gene assigned. Closed in the default model.
- 2 H2O + Tyrosyl-Cysteinyl-Glycine => cysteine + glycine + tyrosine in the cytosol. Metabolism (Formation/Degradation) of TyrCysGly, no gene assigned. Closed in the default model.
- 2 H2O + Tyrosyl-Cysteinyl-Threonine => cysteine + threonine + tyrosine in the cytosol. Metabolism (Formation/Degradation) of TyrCysThr, no gene assigned. Closed in the default model.
- H2O + Tyrosyl-Glutamate => glutamate + tyrosine in the cytosol. Metabolism (Formation/Degradation) of TyrGlu, no gene assigned. Closed in the default model.
- 2 H2O + Tyrosyl-Leucyl-Arginine => arginine + leucine + tyrosine in the cytosol. Metabolism (Formation/Degradation) of TyrLeuArg, no gene assigned. Closed in the default model.
- 2 H2O + Tyrosyl-Phenylalanyl-Tyrosine => phenylalanine + 2 tyrosine in the cytosol. Metabolism (Formation/Degradation) of TyrPhetyr, no gene assigned. Closed in the default model.
- H2O + Tyrosyl-Threonine => threonine + tyrosine in the cytosol. Metabolism (Formation/Degradation) of TyrThr, no gene assigned. Closed in the default model.
- 2 H2O + Tyrosyl-Tryptophanyl-Phenylalanine => phenylalanine + tryptophan + tyrosine in the cytosol. Metabolism (Formation/Degradation) of TyrTrpPhe, no gene assigned. Closed in the default model.
- H2O + Tyrosyl-Tyrosine => 2 tyrosine in the cytosol. Metabolism (Formation/Degradation) of Tyrtyr, no gene assigned. Closed in the default model.
- 2 H2O + Tyrosyl-Valyl-Methionine => methionine + tyrosine + valine in the cytosol. Metabolism (Formation/Degradation) of TyrValMet, no gene assigned. Closed in the default model.
- 2 H2O + Valyl-Arginyl-Glycine => arginine + glycine + valine in the cytosol. Metabolism (Formation/Degradation) of ValArgGly, no gene assigned. Closed in the default model.
- 2 H2O + Valyl-Histidyl-Asparagine => asparagine + histidine + valine in the cytosol. Metabolism (Formation/Degradation) of ValHisAsn, no gene assigned. Closed in the default model.
- 2 H2O + Valyl-Leucyl-Phenylalanine => leucine + phenylalanine + valine in the cytosol. Metabolism (Formation/Degradation) of ValLeuPhe, no gene assigned. Closed in the default model.
- 2 H2O + Valyl-Lysyl-Tyrosine => lysine + tyrosine + valine in the cytosol. Metabolism (Formation/Degradation) of ValLystyr, no gene assigned. Closed in the default model.
- 2 H2O + Valyl-Phenylalanyl-Arginine => arginine + phenylalanine + valine in the cytosol. Metabolism (Formation/Degradation) of ValPheArg, no gene assigned. Closed in the default model.
- 2 H2O + Valyl-Prolyl-Tryptophan => proline + tryptophan + valine in the cytosol. Metabolism (Formation/Degradation) of ValProTrp, no gene assigned. Closed in the default model.
- 2 H2O + Valyl-Seryl-Arginine => arginine + serine + valine in the cytosol. Metabolism (Formation/Degradation) of ValSerArg, no gene assigned. Closed in the default model.
- 2 H2O + Valyl-Tryptophanyl-Phenylalanine => phenylalanine + tryptophan + valine in the cytosol. Metabolism (Formation/Degradation) of ValTrpPhe, no gene assigned. Closed in the default model.
- 2 H2O + Valyl-Tryptophanyl-Valine => tryptophan + 2 valine in the cytosol. Metabolism (Formation/Degradation) of ValTrpVal, no gene assigned. Closed in the default model.
- H2O + Valyl-Valine => 2 valine in the cytosol. Metabolism (Formation/Degradation) of ValVal, no gene assigned. Closed in the default model.
- 2 H2O + Tryptophanyl-Glycyl-Aspartate => aspartate + glycine + tryptophan in the cytosol. Metabolism (Formation/Degradation) of TrpGlyAsp, no gene assigned. Closed in the default model.

Subsystem: Peptide metabolism